One subsystem of Ruminococcus torques ATCC 27756 (Venkateshwaran-32/microbiome_butyrate_production_research-), a genome-scale metabolic model of [Ruminococcus] torques ATCC 27756: 9 reactions and 8 genes.

reaction | equation | compartment | EC | gene rule | PMID
anthranilate synthase | chorismate + L-glutamine -> anthranilate + L-glutamate(1-) + H+ + pyruvate | cytoplasm | 4.1.3.27 | 411460.6.peg.469 and 411460.6.peg.470 | -
anthranilate phosphoribosyltransferase | anthranilate + 5-Phospho-alpha-D-ribose 1-diphosphate -> Diphosphate + N-(5-Phospho-D-ribosyl)anthranilate | cytoplasm | 2.4.2.18 | 411460.6.peg.471 | -
phosphoribosylanthranilate isomerase | N-(5-Phospho-D-ribosyl)anthranilate <-> 1-(2-Carboxyphenylamino)-1-deoxy-D-ribulose 5-phosphate | cytoplasm | 5.3.1.24 | 411460.6.peg.473 | -
indole-3-glycerol-phosphate synthase | 1-(2-Carboxyphenylamino)-1-deoxy-D-ribulose 5-phosphate + H+ -> C-(3-Indolyl)-glycerol 3-phosphate + CO2 + H2O | cytoplasm | 4.1.1.48 | 411460.6.peg.472 | -
tryptophan synthase (indoleglycerol phosphate) | C-(3-Indolyl)-glycerol 3-phosphate + L-serine -> Glyceraldehyde 3-phosphate + H2O + L-tryptophan | cytoplasm | 4.2.1.20 | 411460.6.peg.474 and 411460.6.peg.475 | -
tryptophan transaminase | 2-Oxoglutarate + L-tryptophan <-> L-glutamate(1-) + Indolepyruvate | cytoplasm | 2.6.1.27 | 411460.6.peg.792 | -
tryptophan synthase (indoleglycerol phosphate) | C-(3-Indolyl)-glycerol 3-phosphate -> Glyceraldehyde 3-phosphate + Indole | cytoplasm | 4.1.2.8, 4.2.1.20 | 411460.6.peg.474 and 411460.6.peg.475 | -
tryptophan synthase (indole) | Indole + L-serine -> H2O + L-tryptophan | cytoplasm | 4.2.1.122, 4.2.1.20 | 411460.6.peg.474 and 411460.6.peg.475 | -
anthranilate synthase 2 | chorismate + Ammonium -> anthranilate + H2O + H+ + pyruvate | cytoplasm | 4.1.3.27 | 411460.6.peg.469 and 411460.6.peg.470 | -

Genes: 411460.6.peg.471, 411460.6.peg.469, 411460.6.peg.470, 411460.6.peg.472, 411460.6.peg.473, 411460.6.peg.474, 411460.6.peg.475, 411460.6.peg.792

Subsystem: Tryptophan metabolism